One subsystem of KBase model GCF_000026325.1, a genome-scale metabolic model of Escherichia coli UMN026: 7 reactions and 5 genes.
The model file names no subsystems; reactions are grouped by the subsystem or pathway that their identifiers have in BiGG, VMH, KEGG or MetaCyc, so a group may be only a fragment of its pathway.

1. 5-methyltetrahydrofolate:NADP+ oxidoreductase, EC 1.5.1.20
   NADP + 5-Methyltetrahydrofolate ⇌ NADPH + H+ + 5-10-Methylenetetrahydrofolate  (cytosol)
   Genes: ECUMN_4473

2. 5,10-methylenetetrahydrofolate:NADP+ oxidoreductase, EC 1.5.1.5
   NADP + 5-10-Methylenetetrahydrofolate ⇌ NADPH + 5-10-Methenyltetrahydrofolate  (cytosol)
   Genes: ECUMN_0569

3. 5,10-Methenyltetrahydrofolate 5-hydrolase(decyclizing), EC 3.5.4.9
   H2O + 5-10-Methenyltetrahydrofolate ⇌ H+ + 10-Formyltetrahydrofolate  (cytosol)
   Genes: ECUMN_0569

4. 5-methyltetrahydrofolate:NAD+ oxidoreductase, EC 1.5.1.20
   NAD + 5-Methyltetrahydrofolate ⇌ NADH + H+ + 5-10-Methylenetetrahydrofolate  (cytosol)
   Genes: ECUMN_4473

5. 5-Formyltetrahydrofolate cyclo-ligase (ADP-forming), EC 6.3.3.2
   ATP + 5-Formyltetrahydrofolate → ADP + Phosphate + 5-10-Methenyltetrahydrofolate  (cytosol)
   Genes: ECUMN_3253

6. 5,6,7,8-Tetrahydrofolate:NADP+ oxidoreductase, EC 1.5.1.3
   NADP + Tetrahydrofolate ⇌ NADPH + H+ + Dihydrofolate  (cytosol)
   Genes: ECUMN_1894 or ECUMN_0050

7. Dihydrofolate:NADP+ oxidoreductase, EC 1.5.1.3
   NADP + Dihydrofolate ⇌ NADPH + H+ + Folate  (cytosol)
   Genes: ECUMN_1894 or ECUMN_0050

Genes: ECUMN_4473, ECUMN_0569, ECUMN_3253, ECUMN_1894, ECUMN_0050

Subsystem: One carbon pool by folate